One subsystem of AGORA2 Blautia nov ERR2221260, a genome-scale metabolic model of Blautia nov ERR2221260, version 2.01: 5 reactions and 9 genes.

- Galactitol 1-phosphate + NAD+ <=> H+ + NADH + D-Tagatose 6-phosphate in the cytosol. Galactitol-1-phosphate dehydrogenase (EC 1.1.1.251), encoded by ERR2221260.contigs.RAST.CDS.2081.
- H2O + Lactose => D-Galactose + D-glucose in the cytosol. b-galactosidase (EC 3.2.1.23), encoded by ERR2221260.contigs.RAST.CDS.1399 or ERR2221260.contigs.RAST.CDS.436 or ERR2221260.contigs.RAST.CDS.654 or ERR2221260.contigs.RAST.CDS.437.
- ATP + D-Galactose => ADP + D-galactopyranose 1-phosphate + H+ in the cytosol. Galactokinase (EC 2.7.1.6), encoded by ERR2221260.contigs.RAST.CDS.977.
- D-galactopyranose 1-phosphate + H+ + UTP <=> Diphosphate + UDP-D-galactose(2-) in the cytosol. Galactose-1-Phosphate Uridylyltransferase (EC 2.7.7.10, 2.7.7.64), encoded by ERR2221260.contigs.RAST.CDS.699.
- UDPglucose <=> UDP-D-galactose(2-) in the cytosol. UDPglucose 4-Epimerase (EC 5.1.3.2), encoded by ERR2221260.contigs.RAST.CDS.270 or ERR2221260.contigs.RAST.CDS.760.

Subsystem: Galactose metabolism